One subsystem of recon3d_qflux (kemplab/FBA-pipeline), a genome-scale metabolic model of Homo sapiens: 44 reactions and 10 genes.

1. Chondroitin Sulfate A Proteoglycan Protease, Lysosomal (Endosome)
   H2O + Chondroitin Sulfate A (GalNac4S-Glca) Proteoglycan → Protein-Linked Serine Residue (Glycosaminoglycan Attachment Site) + Chondroitin Sulfate A (GalNac4S-Glca), Free Chain  (lysosome)
   Note: Note that this reaction occurs in the endosome during endocytosis, but has been compartmentalized as lysosomal. NCD

2. Beta-N-Acetylhexosaminidase A, Lysosomal, EC 3.2.1.52
   2 H2O + Chondroitin Sulfate A (GalNac4S-Glca), Free Chain → H+ + N-Acetyl-D-Galactosamine + Sulfate + Chondroitin Sulfate A (GalNac4S-Glca), Degradation Product 2  (lysosome)
   Genes: HEXA
   Note: Note that this reaction is specific to beta-N-acetylhexosaminidase A and cannot be catalyzed by beta-N-acetylhexosaminidase B (or presumably beta-N-acetylhexosaminidase S). This is also a lumped reaction, representing the cleavage of GalNAc4S or GalNAc6S and N-acetylgalactosamine 4-sulfatase or 6-sulfatase. NCD

3. Beta-Glucuronidase, Lysosomal, EC 3.2.1.31
   H2O + Chondroitin Sulfate A (GalNac4S-Glca), Degradation Product 2 → D-Glucuronate + Chondroitin Sulfate A (GalNac4S-Glca), Degradation Product 3  (lysosome)
   Genes: GUSB

4. N-Acetylgalactosamine-4-Sulfatase, Lysosomal, EC 3.1.6.12
   H2O + Chondroitin Sulfate A (GalNac4S-Glca), Degradation Product 3 ⇌ H+ + Sulfate + Chondroitin Sulfate A (GalNac4S-Glca), Degradation Product 4  (lysosome)
   Genes: ARSB

5. Beta-N-Acetylhexosaminidase, Lysosomal, EC 3.2.1.52
   H2O + Chondroitin Sulfate A (GalNac4S-Glca), Degradation Product 4 → N-Acetyl-D-Galactosamine + Chondroitin Sulfate A (GalNac4S-Glca), Degradation Product 5  (lysosome)
   Genes: (HEXA) or (HEXB)

6. Degradation of Proteoglycan Linkage Region, Lysosomal
   4 H2O + Chondroitin Sulfate A (GalNac4S-Glca), Degradation Product 5 → H+ + Sulfate + 2 D-Galactose + D-Glucuronate + Aldehydo-D-Xylose  (lysosome)

7. N-Acetylgalactosamine-4-Sulfatase, Lysosomal, EC 3.1.6.12
   H2O + Chondroitin Sulfate A (GalNac4S-Glca), Free Chain ⇌ H+ + Sulfate + Chondroitin Sulfate A (GalNac4S-Glca), Degradation Product 1  (lysosome)
   Genes: ARSB

8. Beta-N-Acetylhexosaminidase, Lysosomal, EC 3.2.1.52
   H2O + Chondroitin Sulfate A (GalNac4S-Glca), Degradation Product 1 → N-Acetyl-D-Galactosamine + Chondroitin Sulfate A (GalNac4S-Glca), Degradation Product 2  (lysosome)
   Genes: (HEXA) or (HEXB)

9. N-Acetylgalactosamine-4-Sulfatase, Lysosomal, EC 3.1.6.12
   H2O + Chondroitin Sulfate B / Dermatan Sulfate (Idoa2S-GalNac4S), Free Chain ⇌ H+ + Sulfate + Chondroitin Sulfate B / Dermatan Sulfate (Idoa2S-GalNac4S), Degradation Product 1  (lysosome)
   Genes: ARSB

10. Beta-N-Acetylhexosaminidase, Lysosomal, EC 3.2.1.52
   H2O + Chondroitin Sulfate B / Dermatan Sulfate (Idoa2S-GalNac4S), Degradation Product 1 → N-Acetyl-D-Galactosamine + Chondroitin Sulfate B / Dermatan Sulfate (Idoa2S-GalNac4S), Degradation Product 2  (lysosome)
   Genes: HEXA

11. Iduronate-2-Sulfatase, Lysosomal, EC 3.1.6.13
   H2O + Chondroitin Sulfate B / Dermatan Sulfate (Idoa2S-GalNac4S), Degradation Product 2 → H+ + Sulfate + Chondroitin Sulfate B / Dermatan Sulfate (Idoa2S-GalNac4S), Degradation Product 3  (lysosome)
   Genes: IDS

12. Alpha-L-Iduronidase, Lysosomal, EC 3.2.1.76
   H2O + Chondroitin Sulfate B / Dermatan Sulfate (Idoa2S-GalNac4S), Degradation Product 3 → Chondroitin Sulfate A (GalNac4S-Glca), Degradation Product 3 + L-Iduronate  (lysosome)
   Genes: IDUA

13. N-Acetylgalactosamine-4-Sulfatase, Lysosomal, EC 3.1.6.12
   H2O + Chondroitin Sulfate E (GalNac4,6Dis-Glca), Free Chain ⇌ H+ + Sulfate + Chondroitin Sulfate E (GalNac4,6Dis-Glca), Degradation Product 1  (lysosome)
   Genes: ARSB

14. N-Acetylgalactosamine-6-Sulfatase, Lysosomal, EC 3.1.6.4
   H2O + Chondroitin Sulfate E (GalNac4,6Dis-Glca), Degradation Product 1 ⇌ H+ + Sulfate + Chondroitin Sulfate E (GalNac4,6Dis-Glca), Degradation Product 2  (lysosome)
   Genes: (GALNS) and (GLB1) and (NEU1) and (CTSA)

15. Beta-N-Acetylhexosaminidase, Lysosomal, EC 3.2.1.52
   H2O + Chondroitin Sulfate E (GalNac4,6Dis-Glca), Degradation Product 2 → N-Acetyl-D-Galactosamine + Chondroitin Sulfate E (GalNac4,6Dis-Glca), Degradation Product 3  (lysosome)
   Genes: (HEXA) or (HEXB)

16. Beta-Glucuronidase, Lysosomal, EC 3.2.1.31
   H2O + Chondroitin Sulfate E (GalNac4,6Dis-Glca), Degradation Product 3 → D-Glucuronate + Chondroitin Sulfate E (GalNac4,6Dis-Glca), Degradation Product 4  (lysosome)
   Genes: GUSB

17. Beta-N-Acetylhexosaminidase A, Lysosomal
   3 H2O + Chondroitin Sulfate E (GalNac4,6Dis-Glca), Degradation Product 4 → 2 H+ + N-Acetyl-D-Galactosamine + 2 Sulfate + Chondroitin Sulfate E (GalNac4,6Dis-Glca), Degradation Product 7  (lysosome)
   Genes: HEXA
   Note: Note that this reaction is specific to beta-N-acetylhexosaminidase A and cannot be catalyzed by beta-N-acetylhexosaminidase B (or presumably beta-N-acetylhexosaminidase S). This is also a lumped reaction, representing the cleavage of GalNAc4S or GalNAc6S and N-acetylgalactosamine 4-sulfatase or 6-sulfatase. NCD

18. Degradation of Proteoglycan Linkage Region, Lysosomal, EC 2.6.1.6
   5 H2O + Chondroitin Sulfate E (GalNac4,6Dis-Glca), Degradation Product 7 → 2 H+ + 2 Sulfate + 2 D-Galactose + D-Glucuronate + Aldehydo-D-Xylose  (lysosome)

19. N-Acetylgalactosamine-4-Sulfatase, Lysosomal, EC 3.1.6.12
   H2O + Chondroitin Sulfate E (GalNac4,6Dis-Glca), Degradation Product 4 ⇌ H+ + Sulfate + Chondroitin Sulfate E (GalNac4,6Dis-Glca), Degradation Product 5  (lysosome)
   Genes: ARSB

20. N-Acetylgalactosamine-6-Sulfatase, Lysosomal, EC 3.1.6.4
   H2O + Chondroitin Sulfate E (GalNac4,6Dis-Glca), Degradation Product 5 ⇌ H+ + Sulfate + Chondroitin Sulfate E (GalNac4,6Dis-Glca), Degradation Product 6  (lysosome)
   Genes: (GALNS) and (GLB1) and (NEU1) and (CTSA)

21. Beta-N-Acetylhexosaminidase, Lysosomal, EC 3.2.1.52
   H2O + Chondroitin Sulfate E (GalNac4,6Dis-Glca), Degradation Product 6 → N-Acetyl-D-Galactosamine + Chondroitin Sulfate E (GalNac4,6Dis-Glca), Degradation Product 7  (lysosome)
   Genes: (HEXA) or (HEXB)

22. N-Acetylgalactosamine-6-Sulfatase, Lysosomal, EC 3.1.6.4
   H2O + Chondroitin Sulfate C (GalNac6S-Glca), Free Chain ⇌ H+ + Sulfate + Chondroitin Sulfate C (GalNac6S-Glca), Degradation Product 1  (lysosome)
   Genes: (GALNS) and (GLB1) and (NEU1) and (CTSA)

23. Beta-N-Acetylhexosaminidase, Lysosomal, EC 3.2.1.52
   H2O + Chondroitin Sulfate C (GalNac6S-Glca), Degradation Product 1 → N-Acetyl-D-Galactosamine + Chondroitin Sulfate C (GalNac6S-Glca), Degradation Product 2  (lysosome)
   Genes: HEXA

24. Beta-Glucuronidase, Lysosomal, EC 3.2.1.31
   H2O + Chondroitin Sulfate C (GalNac6S-Glca), Degradation Product 2 → D-Glucuronate + Chondroitin Sulfate C (GalNac6S-Glca), Degradation Product 3  (lysosome)
   Genes: GUSB

25. Beta-N-Acetylhexosaminidase A, Lysosomal
   2 H2O + Chondroitin Sulfate C (GalNac6S-Glca), Degradation Product 3 → H+ + N-Acetyl-D-Galactosamine + Sulfate + Chondroitin Sulfate C (GalNac6S-Glca), Degradation Product 5  (lysosome)
   Genes: HEXA
   Note: Note that this reaction is specific to beta-N-acetylhexosaminidase A and cannot be catalyzed by beta-N-acetylhexosaminidase B (or presumably beta-N-acetylhexosaminidase S). This is also a lumped reaction, representing the cleavage of GalNAc4S or GalNAc6S and N-acetylgalactosamine 4-sulfatase or 6-sulfatase. NCD

26. Degradation of Proteoglycan Linkage Region, Lysosomal, EC 2.6.1.6
   4 H2O + Chondroitin Sulfate C (GalNac6S-Glca), Degradation Product 5 → H+ + Sulfate + 2 D-Galactose + D-Glucuronate + Aldehydo-D-Xylose  (lysosome)

27. N-Acetylgalactosamine-6-Sulfatase, Lysosomal, EC 3.1.6.4
   H2O + Chondroitin Sulfate C (GalNac6S-Glca), Degradation Product 3 ⇌ H+ + Sulfate + Chondroitin Sulfate C (GalNac6S-Glca), Degradation Product 4  (lysosome)
   Genes: (GALNS) and (GLB1) and (NEU1) and (CTSA)

28. Beta-N-Acetylhexosaminidase, Lysosomal, EC 3.2.1.52
   H2O + Chondroitin Sulfate C (GalNac6S-Glca), Degradation Product 4 → N-Acetyl-D-Galactosamine + Chondroitin Sulfate C (GalNac6S-Glca), Degradation Product 5  (lysosome)
   Genes: HEXA

29. N-Acetylgalactosamine-6-Sulfatase, Lysosomal, EC 3.1.6.4
   H2O + Chondroitin Sulfate D (GlcNac6S-Glca2S), Free Chain ⇌ H+ + Sulfate + Chondroitin Sulfate D (GlcNac6S-Glca2S), Degradation Product 1  (lysosome)
   Genes: (GALNS) and (GLB1) and (NEU1) and (CTSA)

30. Beta-N-Acetylhexosaminidase, Lysosomal, EC 3.2.1.52
   H2O + Chondroitin Sulfate D (GlcNac6S-Glca2S), Degradation Product 1 → N-Acetyl-D-Galactosamine + Chondroitin Sulfate D (GlcNac6S-Glca2S), Degradation Product 2  (lysosome)
   Genes: (HEXA) or (HEXB)

31. Glucuronate-2-Sulfatase, Lysosomal, EC 3.1.6.18
   H2O + Chondroitin Sulfate D (GlcNac6S-Glca2S), Degradation Product 2 → H+ + Sulfate + Chondroitin Sulfate D (GlcNac6S-Glca2S), Degradation Product 3  (lysosome)

32. Beta-Glucuronidase, Lysosomal, EC 3.2.1.31
   H2O + Chondroitin Sulfate D (GlcNac6S-Glca2S), Degradation Product 3 → D-Glucuronate + Chondroitin Sulfate D (GlcNac6S-Glca2S), Degradation Product 4  (lysosome)
   Genes: GUSB

33. Beta-N-Acetylhexosaminidase A, Lysosomal
   2 H2O + Chondroitin Sulfate D (GlcNac6S-Glca2S), Degradation Product 4 → H+ + N-Acetyl-D-Galactosamine + Sulfate + Chondroitin Sulfate D (GlcNac6S-Glca2S), Degradation Product 6  (lysosome)
   Genes: HEXA
   Note: Note that this reaction is specific to beta-N-acetylhexosaminidase A and cannot be catalyzed by beta-N-acetylhexosaminidase B (or presumably beta-N-acetylhexosaminidase S). This is also a lumped reaction, representing the cleavage of GalNAc4S or GalNAc6S and N-acetylgalactosamine 4-sulfatase or 6-sulfatase. NCD

34. Glucuronate-2-Sulfatase, Lysosomal, EC 3.1.6.18
   H2O + Chondroitin Sulfate D (GlcNac6S-Glca2S), Degradation Product 6 → H+ + Sulfate + Chondroitin Sulfate C (GalNac6S-Glca), Degradation Product 5  (lysosome)

35. N-Acetylgalactosamine-6-Sulfatase, Lysosomal, EC 3.1.6.4
   H2O + Chondroitin Sulfate D (GlcNac6S-Glca2S), Degradation Product 4 ⇌ H+ + Sulfate + Chondroitin Sulfate D (GlcNac6S-Glca2S), Degradation Product 5  (lysosome)
   Genes: (GALNS) and (GLB1) and (NEU1) and (CTSA)

36. Beta-N-Acetylhexosaminidase, Lysosomal, EC 3.2.1.52
   H2O + Chondroitin Sulfate D (GlcNac6S-Glca2S), Degradation Product 5 → N-Acetyl-D-Galactosamine + Chondroitin Sulfate D (GlcNac6S-Glca2S), Degradation Product 6  (lysosome)
   Genes: (HEXA) or (HEXB)

37. Chondroitin Sulfate B Proteoglycan Protease, Lysosomal (Endosome)
   H2O + Chondroitin Sulfate B / Dermatan Sulfate (Idoa2S-GalNac4S) Proteoglycan → Protein-Linked Serine Residue (Glycosaminoglycan Attachment Site) + Chondroitin Sulfate B / Dermatan Sulfate (Idoa2S-GalNac4S), Free Chain  (lysosome)
   Note: Note that this reaction occurs in the endosome during endocytosis, but has been compartmentalized as lysosomal. NCD

38. Beta-N-Acetylhexosaminidase A, Lysosomal
   2 H2O + Chondroitin Sulfate B / Dermatan Sulfate (Idoa2S-GalNac4S), Free Chain → H+ + N-Acetyl-D-Galactosamine + Sulfate + Chondroitin Sulfate B / Dermatan Sulfate (Idoa2S-GalNac4S), Degradation Product 2  (lysosome)
   Genes: HEXA
   Note: Note that this reaction is specific to beta-N-acetylhexosaminidase A and cannot be catalyzed by beta-N-acetylhexosaminidase B (or presumably beta-N-acetylhexosaminidase S). This is also a lumped reaction, representing the cleavage of GalNAc4S or GalNAc6S and N-acetylgalactosamine 4-sulfatase or 6-sulfatase. NCD

39. Chondroitin Sulfate C Proteoglycan Protease, Lysosomal (Endosome)
   H2O + Chondroitin Sulfate C (GalNac6S-Glca) Proteoglycan → Protein-Linked Serine Residue (Glycosaminoglycan Attachment Site) + Chondroitin Sulfate C (GalNac6S-Glca), Free Chain  (lysosome)
   Note: Note that this reaction occurs in the endosome during endocytosis, but has been compartmentalized as lysosomal. NCD

40. Beta-N-Acetylhexosaminidase A, Lysosomal
   2 H2O + Chondroitin Sulfate C (GalNac6S-Glca), Free Chain → H+ + N-Acetyl-D-Galactosamine + Sulfate + Chondroitin Sulfate C (GalNac6S-Glca), Degradation Product 2  (lysosome)
   Genes: HEXA
   Note: Note that this reaction is specific to beta-N-acetylhexosaminidase A and cannot be catalyzed by beta-N-acetylhexosaminidase B (or presumably beta-N-acetylhexosaminidase S). This is also a lumped reaction, representing the cleavage of GalNAc4S or GalNAc6S and N-acetylgalactosamine 4-sulfatase or 6-sulfatase. NCD

41. Chondroitin Sulfate D Proteoglycan Protease, Lysosomal (Endosome)
   H2O + Chondroitin Sulfate D (GlcNac6S-Glca2S) Proteoglycan → Protein-Linked Serine Residue (Glycosaminoglycan Attachment Site) + Chondroitin Sulfate D (GlcNac6S-Glca2S), Free Chain  (lysosome)
   Note: Note that this reaction occurs in the endosome during endocytosis, but has been compartmentalized as lysosomal. NCD

42. Beta-N-Acetylhexosaminidase A, Lysosomal
   2 H2O + Chondroitin Sulfate D (GlcNac6S-Glca2S), Free Chain → H+ + N-Acetyl-D-Galactosamine + Sulfate + Chondroitin Sulfate D (GlcNac6S-Glca2S), Degradation Product 2  (lysosome)
   Genes: HEXA
   Note: Note that this reaction is specific to beta-N-acetylhexosaminidase A and cannot be catalyzed by beta-N-acetylhexosaminidase B (or presumably beta-N-acetylhexosaminidase S). This is also a lumped reaction, representing the cleavage of GalNAc4S or GalNAc6S and N-acetylgalactosamine 4-sulfatase or 6-sulfatase. NCD

43. Chondroitin Sulfate E Proteoglycan Protease, Lysosomal (Endosome)
   H2O + Chondroitin Sulfate E (GalNac4,6Dis-Glca) Proteoglycan → Protein-Linked Serine Residue (Glycosaminoglycan Attachment Site) + Chondroitin Sulfate E (GalNac4,6Dis-Glca), Free Chain  (lysosome)
   Note: Note that this reaction occurs in the endosome during endocytosis, but has been compartmentalized as lysosomal. NCD

44. Beta-N-Acetylhexosaminidase A, Lysosomal
   3 H2O + Chondroitin Sulfate E (GalNac4,6Dis-Glca), Free Chain → 2 H+ + N-Acetyl-D-Galactosamine + 2 Sulfate + Chondroitin Sulfate E (GalNac4,6Dis-Glca), Degradation Product 3  (lysosome)
   Genes: HEXA
   Note: Note that this reaction is specific to beta-N-acetylhexosaminidase A and cannot be catalyzed by beta-N-acetylhexosaminidase B (or presumably beta-N-acetylhexosaminidase S). This is also a lumped reaction, representing the cleavage of GalNAc4S or GalNAc6S and N-acetylgalactosamine 4-sulfatase or 6-sulfatase. NCD

Subsystem: Chondroitin sulfate degradation